One subsystem of Path2Models BMID000000142633, a genome-scale metabolic model of Mannheimia haemolytica USDA-ARS-USMARC-185: 9 reactions and 10 genes.
The model assigns no subsystems; reactions are grouped by the KEGG pathway of their KEGG reaction, so a group may be only a fragment of its pathway. Arrows are two-way because the pipeline did not curate directions.

1. L-ribulose-5-phosphate 4-epimerase, EC 5.1.3.4
   D-xylulose 5-phosphate(2-) <=> L-ribulose 5-phosphate(2-)  (intracellular)
   Genes: D648_24320

2. L-ribulose-5-phosphate 3-epimerase, EC 5.-.-.-, 5.1.3.1, 5.1.3.22
   L-xylulose 5-phosphate(2-) <=> L-ribulose 5-phosphate(2-)  (intracellular)
   Genes: D648_24330

3. 3-Dehydro-L-gulonate:NAD+ 2-oxidoreductase, EC 1.1.1.130
   H(+) + NADH(2-) + 2,3-diketogulonate <=> 3-dehydro-L-gulonate + NAD(+)  (intracellular)
   Genes: D648_390

4. ATP:3-dehydro-L-gulonate 6-phosphotransferase, EC 2.7.1.53
   H(+) + 3-dehydro-L-gulonate 6-phosphate + ADP <=> ATP + 3-dehydro-L-gulonate  (intracellular)
   Genes: D648_280

5. 3-Dehydro-L-gulonate:NADP+ 2-oxidoreductase, EC 1.1.1.130
   H(+) + NADPH + 2,3-diketogulonate <=> NADP(+) + 3-dehydro-L-gulonate  (intracellular)
   Genes: D648_390

6. R07671, EC 2.7.1.69
   ascorbate + Protein N(pi)-phospho-L-histidine <=> Protein histidine + L-ascorbate-6-phosphate  (intracellular)
   Genes: D648_24110 or D648_24130 or D648_24400

7. R07677, EC 3.1.1.-
   H2O + L-ascorbate-6-phosphate <=> H(+) + 3-dehydro-L-gulonate 6-phosphate  (intracellular)
   Genes: D648_24350

8. 3-dehydro-L-gulonate-6-phosphate carboxy-lyase, EC 4.1.1.85
   H(+) + 3-dehydro-L-gulonate 6-phosphate <=> L-xylulose 5-phosphate(2-) + CO(2)  (intracellular)
   Genes: D648_24410

9. L-Gulono-1,4-lactone lactonohydrolase, EC 3.1.1.17, 3.1.1.25
   H2O + L-gulono-1,4-lactone <=> H(+) + L-gulonate  (intracellular)
   Genes: D648_290

Genes: D648_280, D648_24320, D648_24330, D648_390, D648_24110, D648_24130, D648_24400, D648_24350, D648_24410, D648_290

Subsystem: Ascorbate and aldarate metabolism